Degradation of aromatic compounds - Achromobacter pestifer
KEGG pathway apes01220
Organism: Achromobacter pestifer (Prokaryotes > Bacteria > Betaproteobacteria > Achromobacter)
Genes are placed on KEGG's reference pathway by orthology. The organism may not use every step.
Class: Pathway map

Microorganisms are known to be capable of degrading diverse chemical substances including man-made chemicals in the environment that are mostly aromatic compounds. This diagram illustrates combination patterns of reaction modules for biodegradation of aromatic compounds, consisting of three main types of ring dihydroxylation modules, followed by meta- or ortho-cleavage modules, together with an optional preprocessing module for converting methyl group to carboxyl group on the aromatic ring.

Catechol meta-cleavage, catechol => acetyl-CoA / 4-methylcatechol => propanoyl-CoA (module M00569, complete in this genome):
1) Catechol => 2-Hydroxymuconate semialdehyde. Catechol + Oxygen <=> 2-Hydroxymuconate semialdehyde (R00816, EC 1.13.11.2). Catalysed by catechol 2,3-dioxygenase: FOC84_00340.
2) 2-Hydroxymuconate semialdehyde => 2-Hydroxymuconate. 2-Hydroxymuconate semialdehyde + NAD+ + H2O <=> 2-Hydroxymuconate + NADH + H+ (R02762, EC 1.2.1.85). Catalysed by aminomuconate-semialdehyde/2-hydroxymuconate-6-semialdehyde dehydrogenase: FOC84_00330, FOC84_18205, FOC84_33095.
3) 2-Hydroxymuconate <=> gamma-Oxalocrotonate (R03966, EC 5.3.2.6). Catalysed by 4-oxalocrotonate tautomerase: FOC84_00295, FOC84_03600, FOC84_21940.
4) gamma-Oxalocrotonate => 2-Hydroxy-2,4-pentadienoate. gamma-Oxalocrotonate <=> 2-Hydroxy-2,4-pentadienoate + CO2 (R02602, EC 4.1.1.77). Catalysed by 2-oxo-3-hexenedioate decarboxylase: FOC84_00280, dmpH (FOC84_00315).
  Alternative to steps 2-4: 2-Hydroxymuconate semialdehyde => 2-Hydroxy-2,4-pentadienoate. 2-Hydroxy-2,4-pentadienoate + Formate <=> 2-Hydroxymuconate semialdehyde + H2O (R02604, EC 3.7.1.9). Catalysed by 2-hydroxymuconate-semialdehyde hydrolase: FOC84_00325.
5) 2-Hydroxy-2,4-pentadienoate => 4-Hydroxy-2-oxopentanoate. 2-Hydroxy-2,4-pentadienoate + H2O <=> 4-Hydroxy-2-oxopentanoate (R02601, EC 4.2.1.80). Catalysed by 2-keto-4-pentenoate hydratase: FOC84_21520; 2-oxopent-4-enoate/cis-2-oxohex-4-enoate hydratase: dmpE (FOC84_00320).
6) 4-Hydroxy-2-oxopentanoate => Pyruvate + Acetaldehyde. Acetaldehyde + Pyruvate <=> 4-Hydroxy-2-oxopentanoate (R00750, EC 4.1.3.39). Catalysed by 4-hydroxy-2-oxovalerate/4-hydroxy-2-oxohexanoate aldolase: dmpG (FOC84_00305).
7) Acetaldehyde => Acetyl-CoA. Acetaldehyde + CoA + NAD+ <=> Acetyl-CoA + NADH + H+ (R00228, EC 1.2.1.10). Catalysed by acetaldehyde/propanal dehydrogenase: FOC84_00310.
8) New starting compound: 4-Methylcatechol => 2-Hydroxy-5-methyl-cis,cis-muconic semialdehyde. 4-Methylcatechol + Oxygen <=> 2-Hydroxy-5-methyl-cis,cis-muconic semialdehyde (R05295, EC 1.13.11.2). Catalysed by catechol 2,3-dioxygenase: FOC84_00340.
9) 2-Hydroxy-5-methyl-cis,cis-muconic semialdehyde => 2-Hydroxy-5-methyl-cis,cis-muconate. 2-Hydroxy-5-methyl-cis,cis-muconic semialdehyde + NAD+ + H2O <=> 2-Hydroxy-5-methyl-cis,cis-muconate + NADH + H+ (R05353, EC 1.2.1.85). Catalysed by aminomuconate-semialdehyde/2-hydroxymuconate-6-semialdehyde dehydrogenase: FOC84_00330, FOC84_18205, FOC84_33095.
10) 2-Hydroxy-5-methyl-cis,cis-muconate <=> 2-Oxo-5-methyl-cis-muconate (R05389, EC 5.3.2.6). Catalysed by 4-oxalocrotonate tautomerase: FOC84_00295, FOC84_03600, FOC84_21940.
11) 2-Oxo-5-methyl-cis-muconate => 2-Hydroxy-cis-hex-2,4-dienoate. 2-Oxo-5-methyl-cis-muconate <=> 2-Hydroxy-cis-hex-2,4-dienoate + CO2 (R05374, EC 4.1.1.77). Catalysed by 2-oxo-3-hexenedioate decarboxylase: FOC84_00280, dmpH.
  Alternative to steps 9-11: 2-Hydroxy-5-methyl-cis,cis-muconic semialdehyde => 2-Hydroxy-cis-hex-2,4-dienoate. 2-Hydroxy-5-methyl-cis,cis-muconic semialdehyde + H2O <=> Formate + 2-Hydroxy-cis-hex-2,4-dienoate (R05865, EC 3.7.1.9). Catalysed by 2-hydroxymuconate-semialdehyde hydrolase: FOC84_00325.
12) 2-Hydroxy-cis-hex-2,4-dienoate => 4-Hydroxy-2-oxohexanoic acid. 2-Hydroxy-cis-hex-2,4-dienoate + H2O <=> 4-Hydroxy-2-oxohexanoic acid (R05864, EC 4.2.1.132). Catalysed by 2-oxopent-4-enoate/cis-2-oxohex-4-enoate hydratase: dmpE.
13) 4-Hydroxy-2-oxohexanoic acid => Pyruvate + Propanal. Propanal + Pyruvate <=> 4-Hydroxy-2-oxohexanoic acid (R05298, EC 4.1.3.43). Catalysed by 4-hydroxy-2-oxovalerate/4-hydroxy-2-oxohexanoate aldolase: dmpG.
14) Propanal => Propanoyl-CoA. Propanal + NAD+ + CoA <=> Propanoyl-CoA + NADH + H+ (R09097, EC 1.2.1.87). Catalysed by acetaldehyde/propanal dehydrogenase: FOC84_00310.

Catechol ortho-cleavage, catechol => 3-oxoadipate (module M00568, complete in this genome):
1) Catechol => cis,cis-Muconate. Catechol + Oxygen <=> cis,cis-Muconate (R00817, EC 1.13.11.1). Catalysed by catechol 1,2-dioxygenase: FOC84_03570, FOC84_30100.
2) cis,cis-Muconate <=> (S)-5-Oxo-2,5-dihydrofuran-2-acetate (R06989, EC 5.5.1.1). Catalysed by muconate cycloisomerase: FOC84_03575.
3) (S)-5-Oxo-2,5-dihydrofuran-2-acetate <=> 2-Oxo-2,3-dihydrofuran-5-acetate (R06990, EC 5.3.3.4). Catalysed by muconolactone D-isomerase: catC (FOC84_15675).
4) 2-Oxo-2,3-dihydrofuran-5-acetate => 3-Oxoadipate. 2-Oxo-2,3-dihydrofuran-5-acetate + H2O <=> 3-Oxoadipate (R02991, EC 3.1.1.24). Catalysed by 3-oxoadipate enol-lactonase: pcaD (FOC84_11050), pcaD (FOC84_15665), FOC84_16455, FOC84_24325.

Benzene degradation, benzene => catechol (module M00548, complete in this genome):
1) Benzene => Phenol. Benzene + Oxygen + NADH + H+ <=> Phenol + NAD+ + H2O (R10042, EC 1.14.13.244). Catalysed by phenol/toluene 2-monooxygenase (NADH) P3/A3: FOC84_00365; phenol/toluene 2-monooxygenase (NADH) P1/A1: FOC84_00375; phenol/toluene 2-monooxygenase (NADH) P2/A2: FOC84_00370; phenol/toluene 2-monooxygenase (NADH) P4/A4: FOC84_00360; phenol/toluene 2-monooxygenase (NADH) P5/A5: FOC84_00355; phenol/toluene 2-monooxygenase (NADH) P0/A0: FOC84_00380.
2) Phenol => Catechol. Phenol + Oxygen + NADH + H+ <=> Catechol + NAD+ + H2O (R10043, EC 1.14.13.244). Catalysed by phenol/toluene 2-monooxygenase (NADH) P3/A3: FOC84_00365; phenol/toluene 2-monooxygenase (NADH) P1/A1: FOC84_00375; phenol/toluene 2-monooxygenase (NADH) P2/A2: FOC84_00370; phenol/toluene 2-monooxygenase (NADH) P4/A4: FOC84_00360; phenol/toluene 2-monooxygenase (NADH) P5/A5: FOC84_00355; phenol/toluene 2-monooxygenase (NADH) P0/A0: FOC84_00380.

Trans-cinnamate degradation, trans-cinnamate => acetyl-CoA (module M00545, partly present):
1) trans-Cinnamate => cis-3-(3-Carboxyethenyl)-3,5-cyclohexadiene-1,2-diol. trans-Cinnamate + Oxygen + NADH + H+ <=> cis-3-(3-Carboxyethenyl)-3,5-cyclohexadiene-1,2-diol + NAD+ (R06783, EC 1.14.12.19). Catalysed by 3-phenylpropionate/trans-cinnamate dioxygenase ferredoxin reductase component: FOC84_00550, FOC84_06230; 3-phenylpropionate/trans-cinnamate dioxygenase ferredoxin component: FOC84_00545.
2) cis-3-(3-Carboxyethenyl)-3,5-cyclohexadiene-1,2-diol => trans-2,3-Dihydroxycinnamate. Reaction R06785. No gene is listed for this step.
3) From the substrate of step 1: trans-Cinnamate => trans-3-Hydroxycinnamate. Reaction R06781. No gene is listed for this step.
4) trans-3-Hydroxycinnamate => trans-2,3-Dihydroxycinnamate. trans-3-Hydroxycinnamate + Oxygen + NADH + H+ <=> trans-2,3-Dihydroxycinnamate + H2O + NAD+ (R06787, EC 1.14.13.127). Catalysed by 3-(3-hydroxy-phenyl)propionate hydroxylase: FOC84_08055, FOC84_08215, FOC84_17820, FOC84_30455, FOC84_32575.
5) trans-2,3-Dihydroxycinnamate => 2-Hydroxy-6-ketononatrienedioate. trans-2,3-Dihydroxycinnamate + Oxygen <=> 2-Hydroxy-6-ketononatrienedioate (R06788, EC 1.13.11.16). Catalysed by 2,3-dihydroxyphenylpropionate 1,2-dioxygenase: FOC84_18720.
6) 2-Hydroxy-6-ketononatrienedioate => 2-Hydroxy-2,4-pentadienoate. Reaction R06789. No gene is listed for this step.
7) 2-Hydroxy-2,4-pentadienoate => 4-Hydroxy-2-oxopentanoate. Reaction R02601 (FOC84_21520, dmpE), as in step 5 of module M00569.
8) 4-Hydroxy-2-oxopentanoate => Acetaldehyde. Reaction R00750 (dmpG), as in step 6 of module M00569.
9) Acetaldehyde => Acetyl-CoA. Reaction R00228 (FOC84_00310), as in step 7 of module M00569.

Homoprotocatechuate degradation, homoprotocatechuate => 2-oxohept-3-enedioate (module M00533, partly present):
1) 3,4-Dihydroxyphenylacetate => 2-Hydroxy-5-carboxymethylmuconate semialdehyde. 3,4-Dihydroxyphenylacetate + Oxygen <=> 2-Hydroxy-5-carboxymethylmuconate semialdehyde (R03303, EC 1.13.11.15). Catalysed by 3,4-dihydroxyphenylacetate 2,3-dioxygenase: hpaD (FOC84_25035).
2) 2-Hydroxy-5-carboxymethylmuconate semialdehyde => 5-Carboxymethyl-2-hydroxymuconate. 2-Hydroxy-5-carboxymethylmuconate semialdehyde + NAD+ + H2O <=> 5-Carboxymethyl-2-hydroxymuconate + NADH + H+ (R04418, EC 1.2.1.60). Catalysed by 5-carboxymethyl-2-hydroxymuconic-semialdehyde dehydrogenase: hpaE (FOC84_25030).
3) 5-Carboxymethyl-2-hydroxymuconate => 5-Carboxy-2-oxohept-3-enedioate. Reaction R04379. No gene is listed for this step.
4) 5-Carboxy-2-oxohept-3-enedioate => 2-Hydroxyhepta-2,4-dienedioate. 5-Carboxy-2-oxohept-3-enedioate <=> 2-Hydroxyhepta-2,4-dienedioate + CO2 (R04380, EC 4.1.1.68). Catalysed by 5-oxopent-3-ene-1,2,5-tricarboxylate decarboxylase / 2-hydroxyhepta-2,4-diene-1,7-dioate isomerase: FOC84_25020, FOC84_25025.
5) 2-Hydroxyhepta-2,4-dienedioate => 2-Oxohept-3-enedioate. 2-Oxohept-3-enedioate <=> 2-Hydroxyhepta-2,4-dienedioate (R04134, EC 5.3.3.-). Catalysed by 5-oxopent-3-ene-1,2,5-tricarboxylate decarboxylase / 2-hydroxyhepta-2,4-diene-1,7-dioate isomerase: FOC84_25020, FOC84_25025.

Benzoate degradation, benzoate => catechol / methylbenzoate => methylcatechol (module M00551, partly present):
1) Benzoate => (1R,6S)-1,6-Dihydroxycyclohexa-2,4-diene-1-carboxylate. Reaction R05621. No gene is listed for this step.
2) (1R,6S)-1,6-Dihydroxycyclohexa-2,4-diene-1-carboxylate => Catechol. (1R,6S)-1,6-Dihydroxycyclohexa-2,4-diene-1-carboxylate + NAD+ <=> Catechol + NADH + CO2 + H+ (R00813, EC 1.3.1.25). Catalysed by dihydroxycyclohexadiene carboxylate dehydrogenase: FOC84_03560.
3) New starting compound: Toluate => cis-1,2-Dihydroxy-4-methylcyclohexa-3,5-diene-1-carboxylate. Reaction R05290. No gene is listed for this step.
4) cis-1,2-Dihydroxy-4-methylcyclohexa-3,5-diene-1-carboxylate => 4-Methylcatechol. cis-1,2-Dihydroxy-4-methylcyclohexa-3,5-diene-1-carboxylate + NAD+ <=> 4-Methylcatechol + CO2 + NADH + H+ (R05292, EC 1.3.1.67). Catalysed by dihydroxycyclohexadiene carboxylate dehydrogenase: FOC84_03560.
5) New starting compound: o-Toluate => 1,2-Dihydroxy-6-methylcyclohexa-3,5-dienecarboxylate. Reaction R05428. No gene is listed for this step.
6) 1,2-Dihydroxy-6-methylcyclohexa-3,5-dienecarboxylate => 2,3-Dihydroxytoluene. 1,2-Dihydroxy-6-methylcyclohexa-3,5-dienecarboxylate + NAD+ <=> 2,3-Dihydroxytoluene + NADH + CO2 + H+ (R05314, EC 1.3.1.68). Catalysed by dihydroxycyclohexadiene carboxylate dehydrogenase: FOC84_03560.
7) New starting compound: m-Methylbenzoate => 1,6-Dihydroxy-5-methylcyclohexa-2,4-dienecarboxylate. Reaction R05665. No gene is listed for this step.
8) 1,6-Dihydroxy-5-methylcyclohexa-2,4-dienecarboxylate => 2,3-Dihydroxytoluene. 1,6-Dihydroxy-5-methylcyclohexa-2,4-dienecarboxylate + NAD+ <=> 2,3-Dihydroxytoluene + CO2 + NADH + H+ (R05309, EC 1.3.1.-). Catalysed by dihydroxycyclohexadiene carboxylate dehydrogenase: FOC84_03560.

Further reactions:
  4-Methylbenzyl alcohol => p-Tolualdehyde. 4-Methylbenzyl alcohol + NAD+ <=> p-Tolualdehyde + NADH + H+ (R05282, EC 1.1.1.90). Catalysed by aryl-alcohol dehydrogenase: FOC84_29795.
  2-Methylbenzyl alcohol => 2-Methylbenzaldehyde. 2-Methylbenzyl alcohol + NAD+ <=> 2-Methylbenzaldehyde + NADH + H+ (R05348, EC 1.1.1.90). Catalysed by aryl-alcohol dehydrogenase: FOC84_29795.
  3-Methylbenzyl alcohol => 3-Methylbenzaldehyde. 3-Methylbenzyl alcohol + NAD+ <=> 3-Methylbenzaldehyde + NADH + H+ (R05347, EC 1.1.1.90). Catalysed by aryl-alcohol dehydrogenase: FOC84_29795.
  Benzylsuccinate => Benzylsuccinyl-CoA. Benzylsuccinate + Succinyl-CoA <=> Benzylsuccinyl-CoA + Succinate (R05588, EC 2.8.3.15). Catalysed by benzylsuccinate CoA-transferase BbsE subunit: FOC84_07710, FOC84_19020; benzylsuccinate CoA-transferase BbsF subunit: FOC84_07705.
  E-Phenylitaconyl-CoA => (2S)-[(R)-Hydroxy(phenyl)methyl]succinyl-CoA. E-Phenylitaconyl-CoA + H2O <=> (2S)-[(R)-Hydroxy(phenyl)methyl]succinyl-CoA (R05599, EC 4.2.1.180). Catalysed by (E)-benzylidenesuccinyl-CoA hydratase: FOC84_07700, FOC84_19010.
  Naphthalene => cis-1,2-Dihydronaphthalene-1,2-diol. Naphthalene + Oxygen + NADH + H+ <=> cis-1,2-Dihydronaphthalene-1,2-diol + NAD+ (R02968, EC 1.14.12.12). Catalysed by naphthalene 1,2-dioxygenase ferredoxin component: FOC84_07690.
  2,3-Dihydroxy-p-cumate => 2-Hydroxy-3-carboxy-6-oxo-7-methylocta-2,4-dienoate. 2,3-Dihydroxy-p-cumate + Oxygen <=> 2-Hydroxy-3-carboxy-6-oxo-7-methylocta-2,4-dienoate (R05248, EC 1.13.11.-). Catalysed by 2,3-dihydroxy-p-cumate/2,3-dihydroxybenzoate 3,4-dioxygenase: FOC84_33105.
  2-Hydroxy-3-carboxy-6-oxo-7-methylocta-2,4-dienoate => 2-Hydroxy-6-oxo-7-methylocta-2,4-dienoate. 2-Hydroxy-3-carboxy-6-oxo-7-methylocta-2,4-dienoate <=> 2-Hydroxy-6-oxo-7-methylocta-2,4-dienoate + CO2 (R05377, EC 4.1.1.-). Catalysed by HCOMODA/2-hydroxy-3-carboxy-muconic semialdehyde decarboxylase: FOC84_33100.
  Benzyl alcohol => Benzaldehyde. Benzyl alcohol + NAD+ <=> Benzaldehyde + NADH + H+ (R01763, EC 1.1.1.90). Catalysed by aryl-alcohol dehydrogenase: FOC84_29795.
  2-Hydroxycyclohexane-1-carbonyl-CoA => 2-Oxocyclohexane-1-carbonyl-CoA. 2-Hydroxycyclohexane-1-carbonyl-CoA + NAD+ <=> 2-Oxocyclohexane-1-carbonyl-CoA + NADH + H+ (R05582, EC 1.1.1.-). Catalysed by 2-hydroxycyclohexanecarboxyl-CoA dehydrogenase: FOC84_15200.
  4-Methylcatechol => 3-Methyl-cis,cis-hexadienedioate. 4-Methylcatechol + Oxygen <=> 3-Methyl-cis,cis-hexadienedioate (R05299, EC 1.13.11.1). Catalysed by catechol 1,2-dioxygenase: FOC84_03570, FOC84_30100.
  3-Methyl-cis,cis-hexadienedioate <=> 3-Methylmuconolactone (R09229, EC 5.5.1.1). Catalysed by muconate cycloisomerase: FOC84_03575.
  cis-1,2-Dihydroxy-4-methylcyclohexa-3,5-diene-1-carboxylate => 4-Methylcatechol. cis-1,2-Dihydroxy-4-methylcyclohexa-3,5-diene-1-carboxylate + NADP+ <=> 4-Methylcatechol + CO2 + NADPH + H+ (R05293, EC 1.3.1.67). Catalysed by dihydroxycyclohexadiene carboxylate dehydrogenase: FOC84_03560.
  2-Carboxy-2,5-dihydro-5-oxofuran-2-acetate => 2-Oxo-2,3-dihydrofuran-5-acetate. 2-Carboxy-2,5-dihydro-5-oxofuran-2-acetate <=> 2-Oxo-2,3-dihydrofuran-5-acetate + CO2 (R03470, EC 4.1.1.44). Catalysed by 4-carboxymuconolactone decarboxylase: FOC84_02715, FOC84_15440.
  2,3-Dihydroxytoluene => 2-Hydroxy-6-keto-2,4-heptadienoate. 2,3-Dihydroxytoluene + Oxygen <=> 2-Hydroxy-6-keto-2,4-heptadienoate (R04089, EC 1.13.11.2). Catalysed by catechol 2,3-dioxygenase: FOC84_00340.
  Toluene => o-Cresol. Toluene + Oxygen + NADH + H+ <=> o-Cresol + NAD+ + H2O (R03560, EC 1.14.13.243). Catalysed by phenol/toluene 2-monooxygenase (NADH) P3/A3: FOC84_00365; phenol/toluene 2-monooxygenase (NADH) P1/A1: FOC84_00375; phenol/toluene 2-monooxygenase (NADH) P2/A2: FOC84_00370; phenol/toluene 2-monooxygenase (NADH) P4/A4: FOC84_00360; phenol/toluene 2-monooxygenase (NADH) P5/A5: FOC84_00355; phenol/toluene 2-monooxygenase (NADH) P0/A0: FOC84_00380.
  o-Cresol => 2,3-Dihydroxytoluene. o-Cresol + Oxygen + NADH + H+ <=> 2,3-Dihydroxytoluene + NAD+ + H2O (R03608, EC 1.14.13.243). Catalysed by phenol/toluene 2-monooxygenase (NADH) P3/A3: FOC84_00365; phenol/toluene 2-monooxygenase (NADH) P1/A1: FOC84_00375; phenol/toluene 2-monooxygenase (NADH) P2/A2: FOC84_00370; phenol/toluene 2-monooxygenase (NADH) P4/A4: FOC84_00360; phenol/toluene 2-monooxygenase (NADH) P5/A5: FOC84_00355; phenol/toluene 2-monooxygenase (NADH) P0/A0: FOC84_00380.
  Phenol => 4-Hydroxybenzoate. 4-Hydroxybenzoate <=> Phenol + CO2 (R01238, EC 4.1.1.61). Catalysed by flavin prenyltransferase: FOC84_15655.
  epsilon-Caprolactone => 6-Hydroxyhexanoic acid. epsilon-Caprolactone + H2O <=> 6-Hydroxyhexanoic acid (R03751, EC 3.1.1.17). Catalysed by gluconolactonase: FOC84_01465, FOC84_22250.
  3-Vinylcatechol => 2-Hydroxy-6-oxoocta-2,4,7-trienoate. 3-Vinylcatechol + Oxygen <=> 2-Hydroxy-6-oxoocta-2,4,7-trienoate (R05404, EC 1.13.11.2). Catalysed by catechol 2,3-dioxygenase: FOC84_00340.
  2-Hydroxy-6-oxoocta-2,4,7-trienoate => Acrylic acid + 2-Hydroxy-2,4-pentadienoate. 2-Hydroxy-6-oxoocta-2,4,7-trienoate + H2O <=> 2-Hydroxy-2,4-pentadienoate + Acrylic acid (R05362, EC 3.7.1.9). Catalysed by 2-hydroxymuconate-semialdehyde hydrolase: FOC84_00325.
  2,4-Dichlorophenoxyacetate => 2,4-Dichlorophenol. 2,4-Dichlorophenoxyacetate + 2-Oxoglutarate + Oxygen <=> 2,4-Dichlorophenol + Glyoxylate + Succinate + CO2 (R05419, EC 1.14.11.-). Catalysed by 2,4-dichlorophenoxyacetate dioxygenase: FOC84_23175.
  2,4-Dichlorophenol => 3,5-Dichlorocatechol. 2,4-Dichlorophenol + Oxygen + NADPH + H+ <=> 3,5-Dichlorocatechol + NADP+ + H2O (R03997, EC 1.14.13.20). Catalysed by 2,4-dichlorophenol 6-monooxygenase: FOC84_29900.
  2,6-Dichlorohydroquinone => 2-Chloromaleylacetate. 2,6-Dichlorohydroquinone + Oxygen + H2O <=> 2-Chloromaleylacetate + Hydrochloric acid (R05408, EC 1.13.11.-). Catalysed by 2,6-dichloro-p-hydroquinone 1,2-dioxygenase: FOC84_18740.
  2-Chloromaleylacetate => 2-Maleylacetate. 2-Chloromaleylacetate + NADH <=> 2-Maleylacetate + NAD+ + Cl- (R05355, EC 1.3.1.32). Catalysed by maleylacetate reductase: FOC84_25365.
  4-Chlorophenoxyacetate => 4-Chlorophenol. 4-Chlorophenoxyacetate + 2-Oxoglutarate + Oxygen <=> 4-Chlorophenol + Glyoxylate + Succinate + CO2 (R05493, EC 1.14.11.-). Catalysed by 2,4-dichlorophenoxyacetate dioxygenase: FOC84_23175.
  4-Chlorophenol => 4-Chlorocatechol. 4-Chlorophenol + Oxygen + NADPH + H+ <=> 4-Chlorocatechol + NADP+ + H2O (R05441, EC 1.14.13.20). Catalysed by 2,4-dichlorophenol 6-monooxygenase: FOC84_29900.
  3-(3-Hydroxyphenyl)propanoic acid => 3-(2,3-Dihydroxyphenyl)propanoate. 3-(3-Hydroxyphenyl)propanoic acid + Oxygen + NADH + H+ <=> 3-(2,3-Dihydroxyphenyl)propanoate + H2O + NAD+ (R06786, EC 1.14.13.127). Catalysed by 3-(3-hydroxy-phenyl)propionate hydroxylase: FOC84_08055, FOC84_08215, FOC84_17820, FOC84_30455, FOC84_32575.
  3-(2,3-Dihydroxyphenyl)propanoate => 2-Hydroxy-6-oxonona-2,4-diene-1,9-dioate. 3-(2,3-Dihydroxyphenyl)propanoate + Oxygen <=> 2-Hydroxy-6-oxonona-2,4-diene-1,9-dioate (R04376, EC 1.13.11.16). Catalysed by 2,3-dihydroxyphenylpropionate 1,2-dioxygenase: FOC84_18720.
  Phenylpropanoate => cis-3-(Carboxy-ethyl)-3,5-cyclo-hexadiene-1,2-diol. Phenylpropanoate + Oxygen + NADH + H+ <=> cis-3-(Carboxy-ethyl)-3,5-cyclo-hexadiene-1,2-diol + NAD+ (R06782, EC 1.14.12.19). Catalysed by 3-phenylpropionate/trans-cinnamate dioxygenase ferredoxin reductase component: FOC84_00550, FOC84_06230; 3-phenylpropionate/trans-cinnamate dioxygenase ferredoxin component: FOC84_00545.
  1-Methylnaphthalene => cis-1,2-Dihydroxy-1,2-dihydro-8-methylnaphthalene. 1-Methylnaphthalene + Oxygen + NADH + H+ <=> cis-1,2-Dihydroxy-1,2-dihydro-8-methylnaphthalene + NAD+ (R06909, EC 1.14.12.12). Catalysed by naphthalene 1,2-dioxygenase ferredoxin component: FOC84_07690.
  1-Hydroxymethylnaphthalene => 1-Naphthaldehyde. 1-Hydroxymethylnaphthalene + NAD+ <=> 1-Naphthaldehyde + NADH + H+ (R06917, EC 1.1.1.1). Catalysed by S-(hydroxymethyl)glutathione dehydrogenase / alcohol dehydrogenase: FOC84_11460; alcohol dehydrogenase, propanol-preferring: adhP (FOC84_20900), FOC84_28955.
  (2-Naphthyl)methanol => 2-Naphthaldehyde. (2-Naphthyl)methanol + NAD+ <=> 2-Naphthaldehyde + NADH + H+ (R06927, EC 1.1.1.1). Catalysed by S-(hydroxymethyl)glutathione dehydrogenase / alcohol dehydrogenase: FOC84_11460; alcohol dehydrogenase, propanol-preferring: adhP, FOC84_28955.
  Nitrobenzene => Catechol. Nitrobenzene + Oxygen + NADH + H+ <=> Catechol + Nitrite + NAD+ (R07706, EC 1.14.12.23). Catalysed by naphthalene 1,2-dioxygenase ferredoxin component: FOC84_07690.
  2-Bromomaleylacetate => 2-Maleylacetate. 2-Bromomaleylacetate + NADH + H+ <=> 2-Maleylacetate + NAD+ + Bromide (R07781, EC 1.3.1.32). Catalysed by maleylacetate reductase: FOC84_25365.
  5-Fluorocyclohexadiene-cis,cis-1,2-diol-1-carboxylate => 4-Fluorocatechol. 5-Fluorocyclohexadiene-cis,cis-1,2-diol-1-carboxylate + NAD+ <=> 4-Fluorocatechol + NADH + CO2 + H+ (R08112, EC 1.3.1.25). Catalysed by dihydroxycyclohexadiene carboxylate dehydrogenase: FOC84_03560.
  4-Fluorocyclohexadiene-cis,cis-1,2-diol-1-carboxylate => 4-Fluorocatechol. 4-Fluorocyclohexadiene-cis,cis-1,2-diol-1-carboxylate + NAD+ <=> 4-Fluorocatechol + NADH + CO2 + H+ (R08113, EC 1.3.1.25). Catalysed by dihydroxycyclohexadiene carboxylate dehydrogenase: FOC84_03560.
  2,4-Dinitrotoluene => 4-Methyl-5-nitrocatechol. 2,4-Dinitrotoluene + NADH + Oxygen + H+ <=> 4-Methyl-5-nitrocatechol + NAD+ + Nitrite (R09233, EC 1.14.12.24). Catalysed by naphthalene 1,2-dioxygenase ferredoxin component: FOC84_07690.

Modules complete in this genome:
  Benzene degradation, benzene => catechol (M00548)
  Catechol ortho-cleavage, catechol => 3-oxoadipate (M00568)
  Catechol meta-cleavage, catechol => acetyl-CoA / 4-methylcatechol => propanoyl-CoA (M00569)
